Glycerolipid metabolism in an organism or community that the file does not name
Subsystem of SRR9220223.asm1 (Gibbons-Lab/2021_microbiome_course_data), a genome-scale metabolic model of an organism or community that the file does not name. It holds 3 reactions and 10 genes.
The model file names no subsystems; reactions are grouped by the subsystem or pathway that their identifiers have in BiGG, VMH, KEGG or MetaCyc, so a group may be only a fragment of its pathway.

reaction | equation | compartment | EC | gene rule | PMID
Alcohol dehydrogenase  glycerol  NADP | D-Glyceraldehyde + H+ + NADPH ⇌ Glycerol + NADP+ | cytosol | 1.1.1.2, 1.1.1.21, 1.1.1.372, 1.1.1.72 | k141_135_24 or k141_140_79 or k141_21_47 or k141_245_28 or k141_282_11 or k141_308_5 | -
Dihydroxyacetone kinase | ATP + Dihydroxyacetone → ADP + Dihydroxyacetone phosphate + H+ | cytosol | 2.7.1.29 | k141_110_16 or k141_94_1 | -
D-Glyceraldehyde dehydrogenase | D-Glyceraldehyde + H2O + NAD+ → (R)-Glycerate + 2 H+ + NADH | cytosol | 1.2.1.3 | k141_282_13 or k141_300_51 | -

Genes: k141_135_24, k141_140_79, k141_21_47, k141_245_28, k141_282_11, k141_308_5, k141_110_16, k141_94_1, k141_282_13, k141_300_51